Pathway: Benzoate degradation - Brachyspira pilosicoli 95/1000
KEGG pathway bpo00362
Organism: Brachyspira pilosicoli 95/1000 (Prokaryotes > Bacteria > Spirochaetota > Brachyspira)
The steps and any description are KEGG's general ones. This genome's genes are matched to them by orthology.
Class: Metabolism > Xenobiotics biodegradation and metabolism

## Reactions
* 2-Carboxy-2,5-dihydro-5-oxofuran-2-acetate <=> 2-Oxo-2,3-dihydrofuran-5-acetate. 2-Carboxy-2,5-dihydro-5-oxofuran-2-acetate <=> 2-Oxo-2,3-dihydrofuran-5-acetate + CO2 (R03470, EC 4.1.1.44). Catalysed by 4-carboxymuconolactone decarboxylase: pcaC (BP951000_0610).
* (S)-3-Hydroxybutanoyl-CoA => Acetoacetyl-CoA. (S)-3-Hydroxybutanoyl-CoA + NADP+ <=> Acetoacetyl-CoA + NADPH + H+ (R01976, EC 1.1.1.157). Catalysed by 3-hydroxybutyryl-CoA dehydrogenase: crt (BP951000_0707), crt (BP951000_0636).
* Acetoacetyl-CoA => Acetyl-CoA. 2 Acetyl-CoA <=> CoA + Acetoacetyl-CoA (R00238, EC 2.3.1.9). Catalysed by acetyl-CoA C-acetyltransferase: BP951000_0637, BP951000_0709, yqi (BP951000_1542).
* Glutaconyl-1-CoA => Crotonoyl-CoA. Glutaconyl-1-CoA <=> Crotonoyl-CoA + CO2 (R03028, EC 1.3.8.6, 7.2.4.5). Catalysed by carboxybiotin decarboxylase: oadB (BP951000_0991), BP951000_0043; glutaconyl-CoA/methylmalonyl-CoA decarboxylase subunit gamma: accB (BP951000_0992); glutaconyl-CoA/methylmalonyl-CoA decarboxylase subunit delta: BP951000_0993.
